Lipoic acid metabolism in an organism or community that the file does not name
Subsystem of BPE_RA6 (Devlin-Moyer/macaw), a genome-scale metabolic model of an organism or community that the file does not name. It holds 7 reactions and 3 genes.

1. octanoyl-[acp]:protein N6-octanoyltransferase, EC 2.3.1.181
   Octanoyl-[acp] + Apoprotein <-> Acyl-carrier protein + Protein N6-(octanoyl)lysine  (system)
   Genes: BP0105

2. lipoyl-[acp]:protein N6-lipoyltransferase, EC 2.3.1.181
   Lipoyl-[acp] + Apoprotein <-> Acyl-carrier protein + Protein N6-(lipoyl)lysine  (system)
   Genes: BP0105

3. protein N6-(octanoyl)lysine:sulfur sulfurtransferase, EC 2.8.1.8
   2 S-Adenosyl-L-methionine + Protein N6-(octanoyl)lysine + 2 Sulfur donor <-> 2 L-Methionine + 2 5'-Deoxyadenosine + Protein N6-(lipoyl)lysine  (system)
   Genes: BP0106

4. octanoyl-[acp]:sulfur sulfurtransferase, EC 2.8.1.8
   2 S-Adenosyl-L-methionine + Octanoyl-[acp] + 2 Sulfur donor <-> 2 L-Methionine + 2 5'-Deoxyadenosine + Lipoyl-[acp]  (system)
   Genes: BP0106

5. rxn07585, EC 6.3.1.20
   Lipoyl-AMP + Apoprotein <-> AMP + Protein N6-(lipoyl)lysine  (system)
   Genes: BP1297

6. [lipoyl-carrier protein]-L-lysine:lipoate ligase (AMP-forming), EC 6.3.1.20
   ATP + Apoprotein + (R)-Lipoate <-> Diphosphate + AMP + Protein N6-(lipoyl)lysine  (system)
   Genes: BP1297

7. ATP:lipoate adenylyltransferase, EC 6.3.1.20
   ATP + (R)-Lipoate <-> Diphosphate + Lipoyl-AMP  (system)
   Genes: BP1297

Genes: BP0105, BP0106, BP1297